One subsystem of Gut microbiome atlas model msp_0208, a genome-scale metabolic model of [Ruminococcus] sp. Marseille-P328 & Blautia sp. 2789STDY5608844 & sp. 2789STDY5608844 (metagenomic species pangenome msp_0208): 3 reactions.
The model file names no subsystems; reactions are grouped by the subsystem or pathway that their identifiers have in BiGG, VMH, KEGG or MetaCyc, so a group may be only a fragment of its pathway.

- 2 NADPH + 2 H+ + Trinitrotoluene => H2O + 2 NADP + 4-Hydroxylamino-2,6-dinitrotoluene in the cytosol. rxn07804 (EC 1.-.-.-), no gene assigned.
- 2 NADH + 2 H+ + Trinitrotoluene => H2O + 2 NAD + 4-Hydroxylamino-2,6-dinitrotoluene in the cytosol. rxn07807 (EC 1.-.-.-), no gene assigned.
- 2 NADH + 2 H+ + Trinitrotoluene <=> H2O + 2 NAD + 2-Hydroxylamino-4,6-dinitrotoluene in the cytosol. rxn07832 (EC 1.-.-.-), no gene assigned.

Subsystem: Nitrotoluene degradation